One subsystem of 1261062.4 (emmamglass/Gardnerella_Pangenome), a genome-scale metabolic model of Gardnerella pickettii JCP8017A: 15 reactions and 18 genes.
The model file names no subsystems; reactions are grouped by the subsystem or pathway that their identifiers have in BiGG, VMH, KEGG or MetaCyc, so a group may be only a fragment of its pathway.
Gene identifiers with a prefix, such as gvh:HMPREF9231_1204, appear to be sequence matches in KEGG and can belong to other species.

reaction | equation | compartment | EC | gene rule | PMID
5'-methylthioadenosine nucleosidase | 5-Methylthioadenosine + H2O ⇌ 5-Methylthio-D-ribose + Adenine | cytosol | 3.2.2.16, 3.2.2.9 | gvh:HMPREF9231_1204 or gvg:HMPREF0421_20379 | -
S-Adenosyl-L-homocysteine homocysteinylribohydrolase | H2O + S-Adenosyl-homocysteine ⇌ S-Ribosylhomocysteine + Adenine | cytosol | 3.2.2.9 | gvh:HMPREF9231_1204 or gvg:HMPREF0421_20379 | -
S-(5-deoxy-D-ribos-5-yl)-L-homocysteine homocysteine-lyase[(4S)-4,5-dihydroxypentan-2,3-dione-forming] | S-Ribosylhomocysteine → N-(3-Oxododecanoyl)homoserine lactone + Homocysteine | cytosol | 4.4.1.21 | gvg:HMPREF0421_20913 | -
5-Methyltetrahydropteroyltriglutamate---Homocysteine S-Methyltransferase | 5-Methyltetrahydropteroyltri-L-glutamate + Homocysteine → Tetrahydropteroyltri-L-glutamate + L-Methionine | cytosol | 2.1.1.14 | gvh:HMPREF9231_0819 | -
Methionine Adenosyltransferase | L-Methionine + H2O + ATP → Phosphate + PPi + S-Adenosyl-L-methionine + H+ | cytosol | 2.5.1.6 | gvh:HMPREF9231_0802 or geq:CG018_04705 | -
DNA (cytosine-5-)-methyltransferase | DNA cytosine + S-Adenosyl-L-methionine ⇌ DNA 5-methylcytosine + S-Adenosyl-homocysteine + H+ | cytosol | 2.1.1.37 | gva:HMPREF0424_0082 or plh:VT85_23895 | -
ADENOSYLHOMOCYSTEINASE-RXN | H2O + S-Adenosyl-homocysteine ⇌ Homocysteine + Adenosine | cytosol | 3.3.1.1 | gvh:HMPREF9231_1173 | -
5-Methyltetrahydrofolate:L-homocysteine S-methyltransferase | 5-Methyltetrahydrofolate + Homocysteine ⇌ L-Methionine + Tetrahydrofolate | cytosol | 2.1.1.13 | daa:AKL17_2636 | -
3-Mercaptolactate:NAD+ oxidoreductase | 3-Mercaptolactate + NAD ⇌ Mercaptopyruvate + NADH + H+ | cytosol | 1.1.1.27 | gvg:HMPREF0421_20527 or gva:HMPREF0424_0663 | -
CGT | L-Glutamate + Mercaptopyruvate ⇌ 2-Oxoglutarate + L-Cysteine | cytosol | 2.6.1.1, 2.6.1.3 | gvg:HMPREF0421_20325 | -
L-Cysteate:2-oxoglutarate aminotransferase | L-Cysteate + 2-Oxoglutarate ⇌ 3-Sulfopyruvate + L-Glutamate | cytosol | 2.6.1.1 | gvg:HMPREF0421_20325 | -
3-Sulfino-L-Alanine:2-Oxoglutarate Aminotransferase | 3-Sulfinoalanine + 2-Oxoglutarate ⇌ 3-Sulfinopyruvate + L-Glutamate | cytosol | 2.6.1.1 | gvg:HMPREF0421_20325 | -
L-Serine hydro-lyase (deaminating) | L-Serine ⇌ Dehydroalanine + H2O | cytosol | 4.3.1.17 | gvg:HMPREF0421_20456 | -
Serine Acetyltransferase | Acetyl-CoA + L-Serine ⇌ CoA + O-Acetyl-L-serine | cytosol | 2.3.1.30 | mpl:Mpal_1220 or gvh:HMPREF9231_0552 | -
Cysteine Synthase | H2S + O-Acetyl-L-serine → Acetate + L-Cysteine | cytosol | 2.5.1.47, 2.5.1.65 | pfla:Pflav_073950 or gva:HMPREF0424_0549 | -

Genes: pfla:Pflav_073950, gva:HMPREF0424_0549, gvh:HMPREF9231_1204, gvg:HMPREF0421_20379, gva:HMPREF0424_0082, plh:VT85_23895, gvh:HMPREF9231_0802, geq:CG018_04705, gvg:HMPREF0421_20527, gva:HMPREF0424_0663, gvg:HMPREF0421_20913, gvh:HMPREF9231_0819, gvg:HMPREF0421_20325, gvg:HMPREF0421_20456, daa:AKL17_2636, gvh:HMPREF9231_1173, mpl:Mpal_1220, gvh:HMPREF9231_0552

Subsystem: Cysteine and methionine metabolism